Pathway: Metabolic pathways - Anopheles gambiae (malaria mosquito) (part 7 of 9)
KEGG pathway aga01100
Organism: Anopheles gambiae (malaria mosquito) (Eukaryotes > Animals > Insects > Diptera)
Genes are placed on KEGG's reference pathway by orthology. The organism may not use every step.

[Further reactions]
Thiamin diphosphate <=> Thiamin monophosphate. Thiamin diphosphate + H2O <=> Thiamin monophosphate + Orthophosphate (R00615, EC 3.6.1.15). Catalysed by nucleoside-triphosphatase: 1276588.
Thiamin diphosphate <=> Thiamin triphosphate. Thiamin diphosphate + ADP <=> Thiamin triphosphate + AMP (R11319, EC 2.7.4.3). Catalysed by adenylate kinase: Ak2, Ak1.
1-Phosphatidyl-D-myo-inositol <=> Inositol 1-phosphate. 1-Phosphatidyl-D-myo-inositol + H2O <=> Inositol 1-phosphate + 1,2-Diacyl-sn-glycerol (R03332, EC 3.1.4.11). Catalysed by phosphatidylinositol phospholipase C, gamma-1: sl; phosphatidylinositol phospholipase C, beta: Plc21C, norpA; phosphatidylinositol phospholipase C, epsilon: 1273433.
Inositol 1-phosphate <=> myo-Inositol. Inositol 1-phosphate + H2O <=> myo-Inositol + Orthophosphate (R01185, EC 3.1.3.25). Catalysed by myo-inositol-1(or 4)-monophosphatase: 1272576, 1277154.
myo-Inositol + CDP-diacylglycerol <=> 1-Phosphatidyl-D-myo-inositol. CDP-diacylglycerol + myo-Inositol <=> CMP + 1-Phosphatidyl-D-myo-inositol (R01802, EC 2.7.8.11). Catalysed by CDP-diacylglycerol--inositol 3-phosphatidyltransferase: Pis (1272850).
1-Phosphatidyl-D-myo-inositol <=> 1-Phosphatidyl-1D-myo-inositol 3-phosphate. ATP + 1-Phosphatidyl-D-myo-inositol <=> ADP + 1-Phosphatidyl-1D-myo-inositol 3-phosphate (R03362, EC 2.7.1.137, 2.7.1.154). Catalysed by phosphatidylinositol 3-kinase: Pi3K59F (1279696); phosphatidylinositol-4-phosphate 3-kinase: Pi3K68D (4577553).
1-Phosphatidyl-D-myo-inositol <=> 1-Phosphatidyl-1D-myo-inositol 4-phosphate. 1-Phosphatidyl-1D-myo-inositol 4-phosphate + H2O <=> 1-Phosphatidyl-D-myo-inositol + Orthophosphate (R11680, EC 3.1.3.-). Catalysed by phosphatidylinositol 4-phosphatase: Sac1 (1277408); phosphatidylinositol 4-phosphatase: sp3 (1271756).
1-Phosphatidyl-1D-myo-inositol 4-phosphate <=> 1-Phosphatidyl-D-myo-inositol 4,5-bisphosphate. 1-Phosphatidyl-D-myo-inositol 4,5-bisphosphate + H2O <=> 1-Phosphatidyl-1D-myo-inositol 4-phosphate + Orthophosphate (R04404, EC 3.1.3.36). Catalysed by inositol polyphosphate 5-phosphatase INPP5B/F: Ocrl (3291116); inositol polyphosphate 5-phosphatase INPP5E: INPP5E (1274817); synaptojanin: Synj (1280512).
1-Phosphatidyl-1D-myo-inositol 4-phosphate <=> 1-Phosphatidyl-1D-myo-inositol 3,4-bisphosphate. ATP + 1-Phosphatidyl-1D-myo-inositol 4-phosphate <=> ADP + 1-Phosphatidyl-1D-myo-inositol 3,4-bisphosphate (R05795, EC 2.7.1.154). Catalysed by phosphatidylinositol-4-phosphate 3-kinase: Pi3K68D.
1-Phosphatidyl-1D-myo-inositol 3,4-bisphosphate <=> 1-Phosphatidyl-1D-myo-inositol 3-phosphate. 1-Phosphatidyl-1D-myo-inositol 3,4-bisphosphate + H2O <=> 1-Phosphatidyl-1D-myo-inositol 3-phosphate + Orthophosphate (R07299, EC 3.1.3.66). Catalysed by inositol polyphosphate-4-phosphatase: 3289620.
(GlcN)1 (Ino(acyl)-P)1 (Man)3 (EtN)1 (P)1 <=> (GlcN)1 (Ino(acyl)-P)1 (Man)4 (EtN)1 (P)1. Dolichyl phosphate D-mannose + G00149 <=> Dolichyl phosphate + G00140 (R07129, EC 2.4.1.-). Catalysed by GPI mannosyltransferase 4: PIG-Z (1271041).
(GlcN)1 (Ino(acyl)-P)1 (Man)4 (EtN)1 (P)1 <=> (GlcN)1 (Ino(acyl)-P)1 (Man)4 (EtN)2 (P)2. Phosphatidylethanolamine + G00140 <=> 1,2-Diacyl-sn-glycerol + G00141 (R05923, EC 2.7.-.-). Catalysed by GPI ethanolamine phosphate transferase 2/3 subunit F: PIG-F; GPI ethanolamine phosphate transferase 3 subunit O: PIG-O.
(GlcN)1 (Ino(acyl)-P)1 (Man)4 (EtN)2 (P)2 <=> (GlcN)1 (Ino(acyl)-P)1 (Man)4 (EtN)3 (P)3. Phosphatidylethanolamine + G00141 <=> 1,2-Diacyl-sn-glycerol + G00151 (R05924, EC 2.7.-.-). Catalysed by GPI ethanolamine phosphate transferase 2/3 subunit F: PIG-F; ethanolamine phosphate transferase 2 subunit G: PIG-G.
2-Polyprenyl-6-methoxyphenol <=> 2-Polyprenyl-6-methoxy-1,4-benzoquinone. 2-Polyprenyl-6-methoxyphenol + Oxygen <=> 2-Polyprenyl-6-methoxy-1,4-benzoquinone + H2O (R08773, EC 1.14.13.-). Catalysed by 4-hydroxy-3-polyprenylbenzoate 5-hydroxylase / 2-methoxy-6-polyprenylphenol 4-hydroxylase: Coq6.
2-Polyprenyl-6-methoxy-1,4-benzoquinone <=> 2-Polyprenyl-3-methyl-6-methoxy-1,4-benzoquinone. 2-Polyprenyl-6-methoxy-1,4-benzoquinone + S-Adenosyl-L-methionine <=> 2-Polyprenyl-3-methyl-6-methoxy-1,4-benzoquinone + S-Adenosyl-L-homocysteine (R08774). Catalysed by 2-methoxy-6-polyprenyl-1,4-benzoquinol methylase: Coq5.
2-Polyprenyl-3-methyl-6-methoxy-1,4-benzoquinone <=> 2-Polyprenyl-3-methyl-5-hydroxy-6-methoxy-1,4-benzoquinone. 2-Polyprenyl-3-methyl-6-methoxy-1,4-benzoquinone + Reduced acceptor + Oxygen <=> 2-Polyprenyl-3-methyl-5-hydroxy-6-methoxy-1,4-benzoquinone + Acceptor + H2O (R08775, EC 1.14.13.-). Catalysed by 3-demethoxyubiquinol 3-hydroxylase: Coq7, 1277156.
L-Homocysteine <=> L-Methionine. S-Methyl-L-methionine + L-Homocysteine <=> 2 L-Methionine (R11063, EC 2.1.1.10). Catalysed by homocysteine S-methyltransferase: 1277483.
Sucrose <=> D-Glucose + D-Fructose. Sucrose + H2O <=> D-Fructose + D-Glucose (R00801, EC 3.2.1.20). Catalysed by alpha-glucosidase: 1278706, 1279928, 1280462, 1280730, 1281368, 3291863; lysosomal alpha-glucosidase: 3290485.
alpha,alpha-Trehalose <=> D-Glucose. alpha,alpha-Trehalose + H2O <=> 2 D-Glucose (R00010, EC 3.2.1.28). Catalysed by alpha,alpha-trehalase: 1280614.
UDP-glucose <=> alpha,alpha'-Trehalose 6-phosphate. UDP-glucose + alpha-D-Glucose 6-phosphate <=> UDP + alpha,alpha'-Trehalose 6-phosphate (R02737, EC 2.4.1.15). Catalysed by trehalose 6-phosphate synthase/phosphatase: Tps1 (1277752).
alpha,alpha'-Trehalose 6-phosphate <=> alpha,alpha-Trehalose. alpha,alpha'-Trehalose 6-phosphate + H2O <=> alpha,alpha-Trehalose + Orthophosphate (R02778, EC 3.1.3.12). Catalysed by trehalose 6-phosphate phosphatase: 1277754; trehalose 6-phosphate synthase/phosphatase: Tps1.
UDP-glucuronate <=> D-Glucuronate. UDP-glucuronate + H2O <=> UDP + D-Glucuronate (R08615, EC 2.4.1.17). Catalysed by glucuronosyltransferase: 1269640, 1269809, 1270287, 1271193, 1273185, 1273643, 1276422, 1276423, 1277959, 1278034, 1280096, 133393326, 133394002, 5667252.
D-Glucuronolactone <=> D-Glucarate. D-Glucuronolactone + NAD+ + 2 H2O <=> D-Glucarate + NADH + H+ (R02957, EC 1.2.1.3). Catalysed by aldehyde dehydrogenase (NAD+): 1274242, Aldh, 1279360; aldehyde dehydrogenase family 7 member A1: Aldh7A1.
L-Arabitol <=> L-Arabinose. L-Arabitol + NAD+ <=> L-Arabinose + NADH + H+ (R01758, EC 1.1.1.21). Catalysed by aldehyde reductase: 1269441, 1269442, 1269446, 1269450, 1270854, 1279674.
L-Arabitol <=> L-Arabinose. L-Arabitol + NADP+ <=> L-Arabinose + NADPH + H+ (R01759, EC 1.1.1.21). Catalysed by aldehyde reductase: 1269441, 1269442, 1269446, 1269450, 1270854, 1279674.
(GlcNAc)3 (Man)3 (Asn)1 <=> (GlcNAc)3 (LFuc)1 (Man)3 (Asn)1. GDP-L-fucose + G00014 <=> GDP + G10770 (R09319, EC 2.4.1.68). Catalysed by glycoprotein 6-alpha-L-fucosyltransferase: FucT6.
(Gal)1 (GlcNAc)3 (LFuc)1 (Man)3 (Asn)1 <=> (Gal)1 (GlcNAc)2 (LFuc)1 (Man)3 (Asn)1. G13057 + H2O <=> N-Acetyl-D-glucosamine + G13058 (R09323, EC 3.2.1.52). Catalysed by hexosaminidase: 1274114.
(Gal)1 (GlcNAc)2 (LFuc)1 (Man)3 (Asn)1 <=> (Gal)1 (GlcNAc)2 (LFuc)2 (Man)3 (Asn)1. GDP-L-fucose + G13058 <=> GDP + G13059 (R09324, EC 2.4.1.-). Catalysed by alpha-1,3-fucosyltransferase: 1271890.
(GlcNAc)3 (LFuc)1 (Man)3 (Asn)1 <=> (GlcNAc)3 (LFuc)2 (Man)3. GDP-L-fucose + G10770 <=> GDP + G05477 (R11318, EC 2.4.1.214). Catalysed by glycoprotein 3-alpha-L-fucosyltransferase: FucTA (1273862).
(GlcNAc)3 (LFuc)2 (Man)3 <=> (GlcNAc)2 (LFuc)2 (Man)3 (Asn)1. G05477 + H2O <=> G10920 + N-Acetyl-D-glucosamine (R11317, EC 3.2.1.52). Catalysed by beta-hexosaminidase Fdl: 1270021.
(GlcNAc)4 (Man)3 (Xyl)1 (Asn)1 <=> (GlcNAc)4 (LFuc)1 (Man)3 (Xyl)1 (Asn)1. GDP-L-fucose + G00179 <=> GDP + G13056 (R09318, EC 2.4.1.214). Catalysed by glycoprotein 3-alpha-L-fucosyltransferase: FucTA.
Indole-3-acetaldehyde <=> Indole-3-acetate. Indole-3-acetaldehyde + NAD+ + H2O <=> Indole-3-acetate + NADH + H+ (R02678, EC 1.2.1.3). Catalysed by aldehyde dehydrogenase (NAD+): 1274242, Aldh, 1279360; aldehyde dehydrogenase family 7 member A1: Aldh7A1.
3,4-Dihydroxyphenylacetaldehyde <=> 3,4-Dihydroxyphenylacetate. 3,4-Dihydroxyphenylacetaldehyde + NAD+ + H2O <=> 3,4-Dihydroxyphenylacetate + NADH + H+ (R03300, EC 1.2.1.5). Catalysed by aldehyde dehydrogenase (NAD(P)+): Aldh-III.
3,4-Dihydroxyphenylacetaldehyde <=> 3,4-Dihydroxyphenylacetate. 3,4-Dihydroxyphenylacetaldehyde + NADP+ + H2O <=> 3,4-Dihydroxyphenylacetate + NADPH + H+ (R03302, EC 1.2.1.5). Catalysed by aldehyde dehydrogenase (NAD(P)+): Aldh-III.
Formylanthranilate <=> Anthranilate. Formylanthranilate + H2O <=> Formate + Anthranilate (R00988, EC 3.5.1.9). Catalysed by arylformamidase: 1269234.
L-Kynurenine <=> 4-(2-Aminophenyl)-2,4-dioxobutanoate. L-Kynurenine + 2-Oxoglutarate <=> 4-(2-Aminophenyl)-2,4-dioxobutanoate + L-Glutamate (R01956, EC 2.6.1.7). Catalysed by kynurenine---oxoglutarate transaminase / cysteine-S-conjugate beta-lyase / glutamine---phenylpyruvate transaminase: Kyat.
3-Hydroxyanthranilate <=> Cinnavalininate. 2 3-Hydroxyanthranilate + 4 Oxygen <=> Cinnavalininate + 2 Superoxide + 2 Hydrogen peroxide + 2 H+ (R02670, EC 1.11.1.6). Catalysed by catalase: 1275711.
Nicotinate D-ribonucleotide <=> Nicotinate. Nicotinate D-ribonucleotide + Diphosphate + ADP + Orthophosphate <=> Nicotinate + 5-Phospho-alpha-D-ribose 1-diphosphate + ATP + H2O + H+ (R01724, EC 6.3.4.21). Catalysed by nicotinate phosphoribosyltransferase: Naprt (1277452).
Nicotinate D-ribonucleotide <=> Nicotinate D-ribonucleoside. Nicotinate D-ribonucleotide + H2O <=> Nicotinate D-ribonucleoside + Orthophosphate (R03346, EC 3.1.3.5). Catalysed by 5'-nucleotidase: Nt5b, 3290417; 5'-nucleotidase: 1274294.
Nicotinate D-ribonucleoside <=> Nicotinate. Nicotinate D-ribonucleoside + Orthophosphate <=> Nicotinate + alpha-D-Ribose 1-phosphate + H+ (R02295, EC 2.4.2.1). Catalysed by purine-nucleoside phosphorylase: 1276613, 1276614.
NAD+ <=> Nicotinamide. NAD+ + H2O <=> Nicotinamide + ADP-ribose (R00102, EC 3.2.2.6). Catalysed by NAD(+) hydrolase SARM1: 1276568.
NAD+ <=> NADP+. ATP + NAD+ <=> ADP + NADP+ (R00104, EC 2.7.1.23). Catalysed by NAD+ kinase: Nadk2 (1270296).
NAD+ <=> Nicotinamide. NAD+ + Histone N6-acetyl-L-lysine + H2O <=> Nicotinamide + Histone-L-lysine + O-Acetyl-ADP-ribose + H+ (R10633, EC 2.3.1.286). Catalysed by NAD-dependent protein deacetylase sirtuin 2: 1273019; NAD-dependent protein deacetylase/lipoamidase sirtuin 4: Sirt4 (11175814); NAD-dependent protein deacetylase sirtuin 6: Sirt6 (1281717).
NAD+ <=> Nicotinamide. NAD+ + Protein N6-acetyl-L-lysine + H2O <=> Nicotinamide + Protein lysine + O-Acetyl-ADP-ribose + H+ (R10634, EC 2.3.1.286). Catalysed by NAD-dependent protein deacetylase sirtuin 2: 1273019; NAD-dependent protein deacetylase/lipoamidase sirtuin 4: Sirt4; NAD-dependent protein deacetylase sirtuin 6: Sirt6.
NAD+ <=> NADP+. NADPH + NAD+ + H+ <=> NADP+ + NADH + H+ (R13176, EC 7.1.1.1). Catalysed by proton-translocating NAD(P)+ transhydrogenase: 1273837.
dGDP <=> dGTP. dGTP + Pyruvate <=> dGDP + Phosphoenolpyruvate (R01858, EC 2.7.1.40). Catalysed by pyruvate kinase: 1275938.
dGDP <=> dGMP. ATP + dGMP <=> ADP + dGDP (R02090, EC 2.7.4.8). Catalysed by guanylate kinase: 1270820.
dCDP <=> dCMP. ATP + dCMP <=> ADP + dCDP (R01665, EC 2.7.4.14). Catalysed by UMP-CMP kinase: Dak1.
Links Enzyme N6-(lipoyl)lysine + 4-Methyl-2-oxopentanoate and [Dihydrolipoyllysine-residue (2-methylpropanoyl)transferase] S-(3-methylbutanoyl)dihydrolipoyllysine. 4-Methyl-2-oxopentanoate + Enzyme N6-(lipoyl)lysine <=> [Dihydrolipoyllysine-residue (2-methylpropanoyl)transferase] S-(3-methylbutanoyl)dihydrolipoyllysine + CO2 (R01702, EC 1.2.4.4). Catalysed by 2-oxoisovalerate dehydrogenase E1 component subunit alpha: BckdhA; 2-oxoisovalerate dehydrogenase E1 component subunit beta: BckdhB.
L-Arginine <=> N(omega)-Hydroxyarginine. L-Arginine + Oxygen + NADPH + H+ <=> N(omega)-Hydroxyarginine + NADP+ + H2O (R00558, EC 1.14.13.39). Catalysed by nitric-oxide synthase, brain: Nos (1277726).
N(omega)-Hydroxyarginine <=> Nitric oxide. NADPH + 2 N(omega)-Hydroxyarginine + 2 Oxygen + H+ <=> NADP+ + 2 Nitric oxide + 2 L-Citrulline + 2 H2O (R00111, EC 1.14.13.39). Catalysed by nitric-oxide synthase, brain: Nos.
4-Aminobutanoate <=> Homocarnosine. Homocarnosine + H2O <=> 4-Aminobutanoate + L-Histidine (R01992, EC 3.4.13.18). Catalysed by cytosolic nonspecific dipeptidase: Cndp2.
D-Arginine <=> 5-Guanidino-2-oxopentanoate. D-Arginine + H2O + Oxygen <=> 5-Guanidino-2-oxopentanoate + Ammonia + Hydrogen peroxide (R02923, EC 1.4.3.3). Catalysed by D-amino-acid oxidase: Daao2, 1282066.
L-Citrulline <=> L-Arginine. 2 L-Arginine + 4 Oxygen + 3 NADPH + 3 H+ <=> 2 Nitric oxide + 2 L-Citrulline + 3 NADP+ + 4 H2O (R00557, EC 1.14.13.39). Catalysed by nitric-oxide synthase, brain: Nos.
Pyridoxal phosphate <=> Pyridoxamine phosphate. Pyridoxamine phosphate + H2O + Oxygen <=> Pyridoxal phosphate + Ammonia + Hydrogen peroxide (R00277, EC 1.4.3.5). Catalysed by pyridoxamine 5'-phosphate oxidase: 1269333.
Pyridoxamine phosphate <=> Pyridoxamine. ATP + Pyridoxamine <=> ADP + Pyridoxamine phosphate (R02493, EC 2.7.1.35). Catalysed by pyridoxine kinase: 1276596.
Pyridoxamine phosphate <=> Pyridoxamine. Pyridoxamine + Orthophosphate <=> Pyridoxamine phosphate + H2O (R02494, EC 3.1.3.74). Catalysed by pyridoxal phosphate phosphatase PHOSPHO2: 1273119.
D-Gluconic acid <=> D-Glucono-1,5-lactone. D-Glucono-1,5-lactone + H2O <=> D-Gluconic acid (R01519, EC 3.1.1.17). Catalysed by gluconolactonase: 1278168, 1278169, 1281671.
D-Glucono-1,5-lactone <=> D-Glucose. D-Glucose + Quinone <=> D-Glucono-1,5-lactone + Hydroquinone (R00305, EC 1.1.5.9). Catalysed by glucose 1-dehydrogenase (FAD, quinone): 1271519, Gld (1273408).
Tryptamine <=> Indole-3-acetaldehyde. Tryptamine + H2O + Oxygen <=> Indole-3-acetaldehyde + Ammonia + Hydrogen peroxide (R02173, EC 1.4.3.4). Catalysed by monoamine oxidase: shps.
Androstenedione <=> 5alpha-Androstane-3,17-dione. 5alpha-Androstane-3,17-dione + NADP+ <=> Androstenedione + NADPH + H+ (R10242, EC 1.3.1.22). Catalysed by 3-oxo-5-alpha-steroid 4-dehydrogenase 3 / polyprenol reductase: 1269733.
Androsterone <=> Androsterone glucuronide. Androsterone + UDP-glucuronate <=> Androsterone glucuronide + UDP (R02478, EC 2.4.1.17). Catalysed by glucuronosyltransferase: 1269640, 1269809, 1270287, 1271193, 1273185, 1273643, 1276422, 1276423, 1277959, 1278034, 1280096, 133393326, 133394002, 5667252.
Estrone <=> Estradiol-17beta. Estradiol-17beta + NAD+ <=> Estrone + NADH + H+ (R02352, EC 1.1.1.62). Catalysed by 17beta-estradiol 17-dehydrogenase / very-long-chain 3-oxoacyl-CoA reductase: spidey (1274678), 1275433, 1278075, 4578212; 17beta-estradiol 17-dehydrogenase / 3alpha(17beta)-hydroxysteroid dehydrogenase (NAD+) / 3-oxoacyl-[acyl-carrier protein] reductase alpha subunit: 1279007.
Testosterone <=> Androstenediol. Testosterone + H+ + NADH <=> Androstenediol + NAD+ (R02499, EC 1.1.1.145, 5.3.3.1). Catalysed by 3beta-hydroxy-Delta5-steroid dehydrogenase / steroid Delta-isomerase: 1277239.
Estriol <=> 16alpha-Hydroxyestrone. Estriol + NAD+ <=> 16alpha-Hydroxyestrone + NADH + H+ (R04681, EC 1.1.1.62). Catalysed by 17beta-estradiol 17-dehydrogenase / very-long-chain 3-oxoacyl-CoA reductase: spidey, 1275433, 1278075, 4578212; 17beta-estradiol 17-dehydrogenase / 3alpha(17beta)-hydroxysteroid dehydrogenase (NAD+) / 3-oxoacyl-[acyl-carrier protein] reductase alpha subunit: 1279007.
Estriol <=> 16alpha-Hydroxyestrone. Estriol + NADP+ <=> 16alpha-Hydroxyestrone + NADPH + H+ (R04682, EC 1.1.1.62). Catalysed by 17beta-estradiol 17-dehydrogenase / very-long-chain 3-oxoacyl-CoA reductase: spidey, 1275433, 1278075, 4578212; 17beta-estradiol 17-dehydrogenase / 3alpha(17beta)-hydroxysteroid dehydrogenase (NAD+) / 3-oxoacyl-[acyl-carrier protein] reductase alpha subunit: 1279007.
Estrone <=> Estradiol-17beta. Estradiol-17beta + NADP+ <=> Estrone + NADPH + H+ (R02353, EC 1.1.1.62). Catalysed by 17beta-estradiol 17-dehydrogenase / very-long-chain 3-oxoacyl-CoA reductase: spidey, 1275433, 1278075, 4578212; 17beta-estradiol 17-dehydrogenase / 3alpha(17beta)-hydroxysteroid dehydrogenase (NAD+) / 3-oxoacyl-[acyl-carrier protein] reductase alpha subunit: 1279007.
Thymidine <=> dTMP. ATP + Thymidine <=> ADP + dTMP (R01567, EC 2.7.1.145). Catalysed by deoxynucleoside kinase: 1281587.
Thymidine <=> dTMP. dTMP + H2O <=> Thymidine + Orthophosphate (R01569, EC 3.1.3.5, 3.1.3.89). Catalysed by 5'-nucleotidase: Nt5b, 3290417; 5'-deoxynucleotidase: 1268222; 5'-nucleotidase: 1274294.
Biotin <=> Biotinyl-5'-AMP. ATP + Biotin <=> Diphosphate + Biotinyl-5'-AMP (R01074, EC 6.3.4.10, 6.3.4.11, 6.3.4.15, 6.3.4.9). Catalysed by biotin---protein ligase: Hcs (1281690).
Biotinyl-5'-AMP <=> Holo-[carboxylase]. Biotinyl-5'-AMP + Apo-[carboxylase] <=> AMP + Holo-[carboxylase] (R05145, EC 6.3.4.10, 6.3.4.11, 6.3.4.15, 6.3.4.9). Catalysed by biotin---protein ligase: Hcs.
HCO3- <=> CO2. HCO3- + H+ <=> CO2 + H2O (R10092, EC 4.2.1.1). Catalysed by carbonic anhydrase: CAH9 (1269189), CAH2 (1269682), 1271844, 1273602, 1273605, CAH3 (1274749), 1275697; carbonic anhydrase: CAHbeta (1272966).
Starch <=> Dextrin. Starch <=> Dextrin + Maltose (R02112, EC 3.2.1.1). Catalysed by alpha-amylase: 1273652, 1273653, 133393424, 3291533.
Maltodextrin <=> Maltose. Maltodextrin + H2O <=> Maltose (R11262, EC 3.2.1.1). Catalysed by alpha-amylase: 1273652, 1273653, 133393424, 3291533.
Maltose <=> D-Glucose. Maltose + H2O <=> 2 D-Glucose (R00028, EC 3.2.1.20). Catalysed by alpha-glucosidase: 1278706, 1279928, 1280462, 1280730, 1281368, 3291863; lysosomal alpha-glucosidase: 3290485.
S-Adenosyl-L-homocysteine <=> S-Adenosyl-L-methionine. S-Adenosyl-L-methionine + Glycine <=> S-Adenosyl-L-homocysteine + Sarcosine (R00367, EC 2.1.1.20). Catalysed by glycine N-methyltransferase: 3290580.
6-Pyruvoyltetrahydropterin <=> 6-Lactoyl-5,6,7,8-tetrahydropterin. 6-Lactoyl-5,6,7,8-tetrahydropterin + NADP+ <=> 6-Pyruvoyltetrahydropterin + NADPH + H+ (R04285, EC 1.1.1.21). Catalysed by aldehyde reductase: 1269441, 1269442, 1269446, 1269450, 1270854, 1279674.
6-Lactoyl-5,6,7,8-tetrahydropterin <=> Tetrahydrobiopterin. Tetrahydrobiopterin + NADP+ <=> 6-Lactoyl-5,6,7,8-tetrahydropterin + NADPH + H+ (R01813, EC 1.1.1.153). Catalysed by sepiapterin reductase: 1277951.
Tetrahydrobiopterin <=> Dihydrobiopterin. Dihydrobiopterin + NADH + H+ <=> Tetrahydrobiopterin + NAD+ (R01793, EC 1.5.1.34). Catalysed by dihydropteridine reductase: Dhpr (1273428).
7,8-Dihydrobiopterin <=> Sepiapterin. 7,8-Dihydrobiopterin + NADP+ <=> Sepiapterin + NADPH + H+ (R02975, EC 1.1.1.153). Catalysed by sepiapterin reductase: 1277951.
Tetrahydrobiopterin <=> Dihydrobiopterin. Dihydrobiopterin + NADPH + H+ <=> Tetrahydrobiopterin + NADP+ (R01794, EC 1.5.1.34). Catalysed by dihydropteridine reductase: Dhpr.
Tetrahydrobiopterin <=> 4a-Hydroxytetrahydrobiopterin. L-Phenylalanine + Tetrahydrobiopterin + Oxygen <=> L-Tyrosine + 4a-Hydroxytetrahydrobiopterin (R07211, EC 1.14.16.1). Catalysed by phenylalanine-4-hydroxylase: 1276381.
4a-Hydroxytetrahydrobiopterin <=> Dihydrobiopterin. 4a-Hydroxytetrahydrobiopterin <=> Dihydrobiopterin + H2O (R04734, EC 4.2.1.96). Catalysed by 4a-hydroxytetrahydrobiopterin dehydratase: Pcd (1271804).
Tetrahydrobiopterin <=> 4a-Hydroxytetrahydrobiopterin. L-Tyrosine + Tetrahydrobiopterin + Oxygen <=> 3,4-Dihydroxy-L-phenylalanine + 4a-Hydroxytetrahydrobiopterin (R07212, EC 1.14.16.2). Catalysed by tyrosine 3-monooxygenase: ple.
Tetrahydrobiopterin <=> 4a-Hydroxytetrahydrobiopterin. L-Tryptophan + Tetrahydrobiopterin + Oxygen <=> 5-Hydroxy-L-tryptophan + 4a-Hydroxytetrahydrobiopterin (R07213, EC 1.14.16.4). Catalysed by tryptophan 5-monooxygenase: Trhn.
Tetrahydrobiopterin <=> 6-(1'-Hydroxy-2'-oxopropyl)-tetrahydropterin. Tetrahydrobiopterin + NADP+ <=> 6-(1'-Hydroxy-2'-oxopropyl)-tetrahydropterin + NADPH + H+ (R11764, EC 1.1.1.21). Catalysed by aldehyde reductase: 1269441, 1269442, 1269446, 1269450, 1270854, 1279674.
6-(1'-Hydroxy-2'-oxopropyl)-tetrahydropterin <=> 6-Pyruvoyltetrahydropterin. 6-(1'-Hydroxy-2'-oxopropyl)-tetrahydropterin + NADP+ <=> 6-Pyruvoyltetrahydropterin + NADPH + H+ (R11763, EC 1.1.1.153). Catalysed by sepiapterin reductase: 1277951.
Tetrahydrobiopterin <=> 7,8-Dihydrobiopterin. Tetrahydrobiopterin + NADP+ <=> 7,8-Dihydrobiopterin + NADPH + H+ (R11765, EC 1.5.1.3). Catalysed by dihydrofolate reductase: Dhfr.
N-Acetylneuraminate <=> N-Acetyl-D-mannosamine. N-Acetylneuraminate <=> N-Acetyl-D-mannosamine + Pyruvate (R01811, EC 4.1.3.3). Catalysed by N-acetylneuraminate lyase: 1269533.
Tyramine <=> 4-Hydroxyphenylacetaldehyde. Tyramine + H2O + Oxygen <=> 4-Hydroxyphenylacetaldehyde + Ammonia + Hydrogen peroxide (R02382, EC 1.4.3.4). Catalysed by monoamine oxidase: shps.
Very-long-chain acyl-CoA <=> Very-long-chain trans-2,3-dehydroacyl-CoA. Very-long-chain acyl-CoA + NADP+ <=> Very-long-chain trans-2,3-dehydroacyl-CoA + NADPH + H+ (R10828, EC 1.3.1.93). Catalysed by very-long-chain enoyl-CoA reductase: Sc2 (1272513).
Sphinganine <=> Sphinganine 1-phosphate. ATP + Sphinganine <=> ADP + Sphinganine 1-phosphate (R02976, EC 2.7.1.91). Catalysed by sphingosine kinase: 1270104.
Sphinganine 1-phosphate <=> Ethanolamine phosphate. Sphinganine 1-phosphate <=> Ethanolamine phosphate + Hexadecanal (R02464, EC 4.1.2.27). Catalysed by sphinganine-1-phosphate aldolase: Sply.
Ethanolamine phosphate <=> Acetaldehyde. Ethanolamine phosphate + H2O <=> Acetaldehyde + Ammonia + Orthophosphate (R00748, EC 4.2.3.2). Catalysed by ethanolamine-phosphate phospho-lyase: 1271947.
Sphinganine <=> Dihydroceramide. Dihydroceramide + H2O <=> Fatty acid + Sphinganine (R06518, EC 3.5.1.23). Catalysed by neutral ceramidase: CDase, 1271463.
Sphinganine <=> Sphinganine 1-phosphate. Sphinganine 1-phosphate + H2O <=> Sphinganine + Orthophosphate (R06520, EC 3.1.3.4, 3.1.3.-). Catalysed by sphingosine-1-phosphate phosphatase 1: 1279065.
Phytosphingosine <=> Phytoceramide. Phytoceramide + H2O <=> Fatty acid + Phytosphingosine (R06528, EC 3.5.1.23). Catalysed by neutral ceramidase: CDase, 1271463.
N-Acylsphingosine <=> Ceramide 1-phosphate. ATP + N-Acylsphingosine <=> ADP + Ceramide 1-phosphate (R01495, EC 2.7.1.138). Catalysed by ceramide kinase: 1273031.
N-Acylsphingosine <=> Sphingosine. Acyl-CoA + Sphingosine <=> CoA + N-Acylsphingosine (R01496, EC 2.3.1.291). Catalysed by sphingoid base N-palmitoyltransferase: 1281413.
Sphingosine <=> Sphingosine 1-phosphate. Sphingosine 1-phosphate + H2O <=> Sphingosine + Orthophosphate (R06521, EC 3.1.3.4, 3.1.3.-). Catalysed by sphingosine-1-phosphate phosphatase 1: 1279065.
N-Acylsphingosine <=> Glucosylceramide. Glucosylceramide + H2O <=> D-Glucose + N-Acylsphingosine (R01498, EC 3.2.1.45). Catalysed by glucosylceramidase: 1281524; non-lysosomal glucosylceramidase: 1279803.
N-Acylsphingosine <=> Sphingomyelin. Sphingomyelin + H2O <=> N-Acylsphingosine + Choline phosphate (R02541, EC 3.1.4.12). Catalysed by sphingomyelin phosphodiesterase: 1270896, 1277491, 1277855, 1280729; sphingomyelin phosphodiesterase 2: nSMase (5668238); sphingomyelin phosphodiesterase 4: 1271841.
N-Acylsphingosine <=> Ceramide 1-phosphate. Ceramide 1-phosphate + H2O <=> N-Acylsphingosine + Orthophosphate (R06522, EC 3.1.3.4, 3.1.3.-). Catalysed by sphingosine-1-phosphate phosphatase 1: 1279065.
N-Acylsphingosine <=> Sphingomyelin. N-Acylsphingosine + Phosphatidylcholine <=> Sphingomyelin + 1,2-Diacyl-sn-glycerol (R08969, EC 2.7.8.27). Catalysed by sphingomyelin synthase / ceramide phosphoethanolamine synthase / phosphatidylethanolamine phospholipase C: 1279896.
S-(Hydroxymethyl)glutathione <=> S-Formylglutathione. S-(Hydroxymethyl)glutathione + NAD+ <=> S-Formylglutathione + NADH + H+ (R06983, EC 1.1.1.284). Catalysed by S-(hydroxymethyl)glutathione dehydrogenase / alcohol dehydrogenase: Fdh.
S-Formylglutathione <=> Formate. S-Formylglutathione + H2O <=> Formate + Glutathione (R00527, EC 3.1.2.12). Catalysed by S-formylglutathione hydrolase: 1273336.
(GlcNAc)2 (Man)5 (Asn)1 <=> (GlcNAc)3 (Man)5 (Asn)1. UDP-N-acetyl-D-glucosamine + G00012 <=> UDP + G00013 (R05983, EC 2.4.1.101). Catalysed by alpha-1,3-mannosyl-glycoprotein beta-1,2-N-acetylglucosaminyltransferase: 1276054.
(GalNAc)2 (GlcA)1 (S)2 <=> DWA-2. G12336 + H2O <=> DWA-2 + N-Acetylgalactosamine 4-sulfate (R07825, EC 3.2.1.35). Catalysed by hyaluronoglucosaminidase: 1278363.
Molybdoenzyme molybdenum cofactor <=> Thio-molybdenum cofactor. Molybdoenzyme molybdenum cofactor + L-Cysteine + Reduced acceptor + H+ <=> Thio-molybdenum cofactor + L-Alanine + H2O + Acceptor (R11583, EC 2.8.1.9). Catalysed by molybdenum cofactor sulfurtransferase: mal (1271669).
Dopamine <=> 3,4-Dihydroxyphenylacetaldehyde. Dopamine + H2O + Oxygen <=> 3,4-Dihydroxyphenylacetaldehyde + Ammonia + Hydrogen peroxide (R04300, EC 1.4.3.4). Catalysed by monoamine oxidase: shps.
3-Methoxytyramine <=> 3-Methoxy-4-hydroxyphenylacetaldehyde. 3-Methoxytyramine + H2O + Oxygen <=> 3-Methoxy-4-hydroxyphenylacetaldehyde + Hydrogen peroxide + Ammonia (R04890, EC 1.4.3.4). Catalysed by monoamine oxidase: shps.
3-Methoxy-4-hydroxyphenylacetaldehyde <=> Homovanillate. 3-Methoxy-4-hydroxyphenylacetaldehyde + NAD+ + H2O <=> Homovanillate + NADH + H+ (R04888, EC 1.2.1.5). Catalysed by aldehyde dehydrogenase (NAD(P)+): Aldh-III.
3-Methoxy-4-hydroxyphenylacetaldehyde <=> Homovanillate. 3-Methoxy-4-hydroxyphenylacetaldehyde + NADP+ + H2O <=> Homovanillate + NADPH + H+ (R04889, EC 1.2.1.5). Catalysed by aldehyde dehydrogenase (NAD(P)+): Aldh-III.
gamma-L-Glutamyl-L-cysteine <=> 5-Oxoproline + L-Cysteine (R02743, EC 4.3.2.9). Catalysed by gamma-glutamylcyclotransferase: 1272591.
5-Oxoproline <=> L-Glutamate. ATP + 5-Oxoproline + 2 H2O <=> ADP + Orthophosphate + L-Glutamate (R00251, EC 3.5.2.9). Catalysed by 5-oxoprolinase (ATP-hydrolysing): 1281569.
Propanoate <=> Propanoyl-CoA. ATP + Propanoate + CoA <=> AMP + Diphosphate + Propanoyl-CoA (R00925, EC 6.2.1.1, 6.2.1.17). Catalysed by acetyl-CoA synthetase: AcCoAS; propionyl-CoA synthetase: 1281701.
D-Tagatose 6-phosphate <=> D-Tagatose 1,6-bisphosphate. D-Tagatose 6-phosphate + ATP <=> D-Tagatose 1,6-bisphosphate + ADP (R03236, EC 2.7.1.11). Catalysed by 6-phosphofructokinase 1: Pfk.
D-Tagatose 6-phosphate <=> D-Tagatose 1,6-bisphosphate. CTP + D-Tagatose 6-phosphate <=> CDP + D-Tagatose 1,6-bisphosphate (R03237, EC 2.7.1.11). Catalysed by 6-phosphofructokinase 1: Pfk.
D-Tagatose 6-phosphate <=> D-Tagatose 1,6-bisphosphate. UTP + D-Tagatose 6-phosphate <=> UDP + D-Tagatose 1,6-bisphosphate (R03238, EC 2.7.1.11). Catalysed by 6-phosphofructokinase 1: Pfk.
D-Tagatose 6-phosphate <=> D-Tagatose 1,6-bisphosphate. ITP + D-Tagatose 6-phosphate <=> IDP + D-Tagatose 1,6-bisphosphate (R03239, EC 2.7.1.11). Catalysed by 6-phosphofructokinase 1: Pfk.
D-myo-Inositol 1,4,5-trisphosphate <=> 1D-myo-Inositol 1,4-bisphosphate. D-myo-Inositol 1,4,5-trisphosphate + H2O <=> 1D-myo-Inositol 1,4-bisphosphate + Orthophosphate (R03394, EC 3.1.3.56). Catalysed by inositol polyphosphate 5-phosphatase INPP5A: 5PtaseI; inositol polyphosphate 5-phosphatase INPP5J/K: 1280991.
1D-myo-Inositol 1,4-bisphosphate <=> myo-Inositol 4-phosphate. 1D-myo-Inositol 1,4-bisphosphate + H2O <=> myo-Inositol 4-phosphate + Orthophosphate (R03393, EC 3.1.3.57). Catalysed by inositol polyphosphate 1-phosphatase: Ipp.
myo-Inositol 4-phosphate <=> myo-Inositol. myo-Inositol 4-phosphate + H2O <=> myo-Inositol + Orthophosphate (R01186, EC 3.1.3.25). Catalysed by myo-inositol-1(or 4)-monophosphatase: 1272576, 1277154.
D-myo-Inositol 1,4,5-trisphosphate <=> 1D-myo-Inositol 1,3,4,5-tetrakisphosphate. 1D-myo-Inositol 1,3,4,5-tetrakisphosphate + H2O <=> D-myo-Inositol 1,4,5-trisphosphate + Orthophosphate (R03434, EC 3.1.3.62). Catalysed by multiple inositol-polyphosphate phosphatase / 2,3-bisphosphoglycerate 3-phosphatase: Mipp1, Mipp2.
D-myo-Inositol 1,4,5-trisphosphate <=> 1D-myo-Inositol 1,4,5,6-tetrakisphosphate. ATP + D-myo-Inositol 1,4,5-trisphosphate <=> ADP + 1D-myo-Inositol 1,4,5,6-tetrakisphosphate (R05800, EC 2.7.1.151). Catalysed by inositol-polyphosphate multikinase: 1280576, 1280577.
1D-myo-Inositol 1,4,5,6-tetrakisphosphate <=> 1D-myo-Inositol 1,3,4,5,6-pentakisphosphate. ATP + 1D-myo-Inositol 1,4,5,6-tetrakisphosphate <=> ADP + 1D-myo-Inositol 1,3,4,5,6-pentakisphosphate (R05801, EC 2.7.1.151). Catalysed by inositol-polyphosphate multikinase: 1280576, 1280577.
4-Aminobutyraldehyde <=> 4-Aminobutanoate. 4-Aminobutyraldehyde + NADP+ + H2O <=> 4-Aminobutanoate + NADPH + H+ (R01986, EC 1.2.1.3). Catalysed by aldehyde dehydrogenase (NAD+): 1274242, Aldh, 1279360; aldehyde dehydrogenase family 7 member A1: Aldh7A1.
4-Aminobutyraldehyde <=> 4-Aminobutanoate. 4-Aminobutyraldehyde + NAD+ + H2O <=> 4-Aminobutanoate + NADH + H+ (R02549, EC 1.2.1.3). Catalysed by aldehyde dehydrogenase (NAD+): 1274242, Aldh, 1279360; aldehyde dehydrogenase family 7 member A1: Aldh7A1.
Putrescine <=> N-Acetylputrescine. Acetyl-CoA + Putrescine <=> CoA + N-Acetylputrescine (R01154, EC 2.3.1.57). Catalysed by diamine N-acetyltransferase: 1269322.
Spermidine <=> Spermine. S-Adenosylmethioninamine + Spermidine <=> 5'-Methylthioadenosine + Spermine (R02869, EC 2.5.1.22). Catalysed by spermine synthase: Sms (1276036).
5-Hydroxy-N-formylkynurenine <=> 5-Hydroxykynurenine. 5-Hydroxy-N-formylkynurenine + H2O <=> 5-Hydroxykynurenine + Formate (R04911, EC 3.5.1.9). Catalysed by arylformamidase: 1269234.
L-Noradrenaline <=> 3,4-Dihydroxymandelaldehyde. L-Noradrenaline + H2O + Oxygen <=> 3,4-Dihydroxymandelaldehyde + Ammonia + Hydrogen peroxide (R02532, EC 1.4.3.4). Catalysed by monoamine oxidase: shps.
